Pathway: Histidine metabolism - Methanococcus maripaludis KA1
KEGG pathway mmak00340
Organism: Methanococcus maripaludis KA1 (Prokaryotes > Archaea > Methanobacteriota > Methanococcus)
Derived from the reference map by orthology, which does not show that the pathway is active here.
Class: Metabolism > Amino acid metabolism

[Histidine biosynthesis, PRPP => histidine (module M00026, partly present)]
1) 5-Phospho-alpha-D-ribose 1-diphosphate <=> 1-(5-Phospho-D-ribosyl)-ATP. 1-(5-Phospho-D-ribosyl)-ATP + Diphosphate <=> ATP + 5-Phospho-alpha-D-ribose 1-diphosphate (R01071, EC 2.4.2.17). Catalysed by ATP phosphoribosyltransferase: hisG (MMKA1_10460).
2) 1-(5-Phospho-D-ribosyl)-ATP => Phosphoribosyl-AMP. 1-(5-Phospho-D-ribosyl)-ATP + H2O <=> Phosphoribosyl-AMP + Diphosphate (R04035, EC 3.6.1.31). Catalysed by phosphoribosyl-ATP pyrophosphohydrolase: hisE (MMKA1_00530).
3) Phosphoribosyl-AMP => 5-(5-Phospho-D-ribosylaminoformimino)-1-(5-phosphoribosyl)-imidazole-4-carboxamide. Phosphoribosyl-AMP + H2O <=> 5-(5-Phospho-D-ribosylaminoformimino)-1-(5-phosphoribosyl)-imidazole-4-carboxamide (R04037, EC 3.5.4.19). Catalysed by phosphoribosyl-AMP cyclohydrolase: hisI (MMKA1_02870).
4) 5-(5-Phospho-D-ribosylaminoformimino)-1-(5-phosphoribosyl)-imidazole-4-carboxamide <=> N-(5'-Phospho-D-1'-ribulosylformimino)-5-amino-1-(5''-phospho-D-ribosyl)-4-imidazolecarboxamide (R04640, EC 5.3.1.16). Catalysed by phosphoribosylformimino-5-aminoimidazole carboxamide ribotide isomerase: hisA (MMKA1_04360), hisA (MMKA1_19240).
5) N-(5'-Phospho-D-1'-ribulosylformimino)-5-amino-1-(5''-phospho-D-ribosyl)-4-imidazolecarboxamide => D-erythro-1-(Imidazol-4-yl)glycerol 3-phosphate. N-(5'-Phospho-D-1'-ribulosylformimino)-5-amino-1-(5''-phospho-D-ribosyl)-4-imidazolecarboxamide + L-Glutamine <=> D-erythro-1-(Imidazol-4-yl)glycerol 3-phosphate + 1-(5'-Phosphoribosyl)-5-amino-4-imidazolecarboxamide + L-Glutamate (R04558, EC 4.3.2.10). Catalysed by imidazole glycerol-phosphate synthase subunit HisF: hisF (MMKA1_19560); imidazole glycerol-phosphate synthase subunit HisH: hisH (MMKA1_02610).
6) D-erythro-1-(Imidazol-4-yl)glycerol 3-phosphate => 3-(Imidazol-4-yl)-2-oxopropyl phosphate. D-erythro-1-(Imidazol-4-yl)glycerol 3-phosphate <=> 3-(Imidazol-4-yl)-2-oxopropyl phosphate + H2O (R03457, EC 4.2.1.19). Catalysed by imidazoleglycerol-phosphate dehydratase: hisB (MMKA1_05950).
7) 3-(Imidazol-4-yl)-2-oxopropyl phosphate <=> L-Histidinol phosphate. L-Histidinol phosphate + 2-Oxoglutarate <=> 3-(Imidazol-4-yl)-2-oxopropyl phosphate + L-Glutamate (R03243, EC 2.6.1.9). Catalysed by histidinol-phosphate aminotransferase: hisC (MMKA1_13910).
8) L-Histidinol phosphate => L-Histidinol. Reaction R03013. No gene is listed for this step.
9) L-Histidinol => L-Histidinal. L-Histidinol + NAD+ <=> L-Histidinal + NADH + H+ (R03012, EC 1.1.1.23). Catalysed by histidinol dehydrogenase: hisD (MMKA1_11240).
10) L-Histidinal => L-Histidine. L-Histidinal + H2O + NAD+ <=> L-Histidine + NADH + H+ (R01163, EC 1.1.1.23). Catalysed by histidinol dehydrogenase: hisD.
